One subsystem of Path2Models BMID000000142795, a genome-scale metabolic model of Candidatus Kinetoplastibacterium crithidii TCC036E: 11 reactions and 8 genes.
The model assigns no subsystems; reactions are grouped by the KEGG pathway of their KEGG reaction, so a group may be only a fragment of its pathway. Arrows are two-way because the pipeline did not curate directions.

reaction | equation | compartment | EC | gene rule | PMID
UDP-N-acetylmuramoyl-L-alanine:D-glutamate ligase(ADP-forming) | H(+) + ADP + phosphate + UDP-N-acetylmuramoyl-L-alanyl-D-glutamate(4-) <-> UDP-N-acetylmuramoyl-L-alaninate(3-) + ATP + D-glutamate | intracellular | 6.3.2.9 | CDEE_0896 | -
UDP-N-acetylmuramate:L-alanine ligase (ADP-forming) | H(+) + UDP-N-acetylmuramoyl-L-alaninate(3-) + ADP + phosphate <-> ATP + L-alanine zwitterion + UDP-N-acetyl-alpha-D-muramate | intracellular | 6.3.2.8 | CDEE_0894 | -
UDP-N-acetylmuramate:NADP+ oxidoreductase | H(+) + NADH(2-) + UDP-N-acetyl-3-O-(1-carboxylatovinyl)-alpha-D-glucosamine <-> UDP-N-acetyl-alpha-D-muramate + NAD(+) | intracellular | 1.1.1.158 | CDEE_0841 | -
UDP-N-acetylmuramate:NADP+ oxidoreductase | H(+) + UDP-N-acetyl-3-O-(1-carboxylatovinyl)-alpha-D-glucosamine + NADPH <-> NADP(+) + UDP-N-acetyl-alpha-D-muramate | intracellular | 1.1.1.158 | CDEE_0841 | -
undecaprenyl-diphosphate phosphohydrolase | H2O + Undecaprenyl diphosphate <-> H(+) + ditrans,octacis-undecaprenyl phosphate + phosphate | intracellular | 3.6.1.27 | CDEE_0393 | -
UDPMurAc(oyl-L-Ala-D-gamma-Glu-L-Lys-D-Ala-D-Ala):undecaprenyl-phosphate phospho-N-acetylmuramoyl-pentapeptide-transferase | undecaprenyldiphosphonato-N-acetylmuramoyl-L-alanyl-D-gamma-glutamyl-L-lysyl-D-alanyl-D-alanine + UMP(2-) <-> UDP-N-acetyl-alpha-D-muramoyl-L-alanyl-gamma-D-glutamyl-L-lysyl-D-alanyl-D-alanine + ditrans,octacis-undecaprenyl phosphate | intracellular | 2.7.8.13 | CDEE_0897 | -
UDP-N-acetylmuramoyl-L-alanyl-gamma-D-glutamyl-meso-2,6-diaminopimeloyl-D-alanyl-D-alanine:undecaprenyl-phosphate phospho-N-acetylmuramoyl-pentapeptide-transferase | UDP-N-acetylmuramoyl-L-alanyl-D-glutamyl-6-carboxy-L-lysyl-D-alanyl-D-alanine + ditrans,octacis-undecaprenyl phosphate <-> N-acetylmuramoyl-L-alanyl-D-glutamyl-meso-2,6-diaminopimelyl-D-alanyl-D-alanine-diphosphoundecaprenol + UMP(2-) | intracellular | 2.7.8.13 | CDEE_0897 | -
UDP-N-acetyl-D-glucosamine:undecaprenyl-diphospho-N-acetylmuramoyl-L-alanyl-gamma-D-glutamyl-meso-2,6-diaminopimeloyl-D-alanyl-D-alanine 4-beta-N-acetylglucosaminlytransferase | H(+) + N-acetylmuramoyl-L-alanyl-D-glutamyl-meso-2,6-diaminopimelyl-D-alanyl-D-alanine-diphosphoundecaprenyl-N-acetylglucosamine + UDP <-> N-acetylmuramoyl-L-alanyl-D-glutamyl-meso-2,6-diaminopimelyl-D-alanyl-D-alanine-diphosphoundecaprenol + UDP-N-acetyl-alpha-D-glucosamine(2-) | intracellular | 2.4.1.227 | CDEE_0895 | -
Phosphoenolpyruvate:UDP-N-acetyl-D-glucosamine 1-carboxyvinyl-transferase | UDP-N-acetyl-alpha-D-glucosamine(2-) + phosphoenolpyruvate <-> UDP-N-acetyl-3-O-(1-carboxylatovinyl)-alpha-D-glucosamine + phosphate | intracellular | 2.5.1.7 | CDEE_0239 | -
UDP-N-acetyl-D-glucosamine:N-acetyl-alpha-D-muramyl(oyl-L-Ala-gamma-D-Glu-L-Lys-D-Ala-D-Ala)-diphosphoundecaprenol 4-beta-N-acetylglucosaminlytransferase | H(+) + undecaprenyldiphosphonato-N-acetyl-(N-acetylglucosaminyl)muramoyl-L-alanyl-gamma-D-glutamyl-L-lysyl-D-alanyl-D-alanine + UDP <-> undecaprenyldiphosphonato-N-acetylmuramoyl-L-alanyl-D-gamma-glutamyl-L-lysyl-D-alanyl-D-alanine + UDP-N-acetyl-alpha-D-glucosamine(2-) | intracellular | 2.4.1.227 | CDEE_0895 | -
D-alanine:D-alanine ligase (ADP-forming) | H(+) + D-alanyl-D-alanine + ADP + phosphate <-> 2 D-alanine zwitterion + ATP | intracellular | 6.3.2.4 | CDEE_0892 | -

Subsystem: Peptidoglycan biosynthesis